One subsystem of 1334_or_mb1_mdr_rdr_dp_mb2_lib_bz_fix (JorgeAEP/JorgeEspejel_MasterThesis), a genome-scale metabolic model of an organism or community that the file does not name: 4 reactions and 3 genes.
The model file names no subsystems; reactions are grouped by the subsystem or pathway that their identifiers have in BiGG, VMH, KEGG or MetaCyc, so a group may be only a fragment of its pathway.

1. Aldose 1-epimerase (galactose), EC 5.1.3.3
   Beta D-Galactose => D-Galactose  (cytosol)
   Genes: BIPGIN_03420

2. Galactose 1 phosphate uridylyltransferase, EC 2.7.7.10, 2.7.7.64
   Alpha-D-Galactose 1-phosphate + H+ + UTP <=> Diphosphate + UDPgalactose  (cytosol)
   Genes: BIPGIN_00350

3. Raffinose galactohydrolase, EC 3.2.1.22
   H2O + Raffinose => D-Galactose + Sucrose  (cytosol)
   Genes: BIPGIN_02409

4. UT6PT
   D-Tagatose 6-phosphate + UTP => H+ + D-Tagatose 1,6-biphosphate + UDP  (cytosol)

Genes: BIPGIN_03420, BIPGIN_00350, BIPGIN_02409

Subsystem: Galactose metabolism